One subsystem of ModelinRefCondition_dcamp (SystemsBioinformatics/cbmpy), a genome-scale metabolic model of an organism or community that the file does not name: 5 reactions.
The model file names no subsystems; reactions are grouped by the subsystem or pathway that their identifiers have in BiGG, VMH, KEGG or MetaCyc, so a group may be only a fragment of its pathway.

1. UDP-N-acetylglucosamine acyltransferase, EC 2.3.1.129
   (R)-3-Hydroxytetradecanoyl-[acyl-carrier protein] + UDP-N-acetyl-D-glucosamine <-> acyl carrier protein + UDP-3-O-(3-hydroxytetradecanoyl)-N-acetylglucosamine  (cytosol)

2. UDP-3-O-acetylglucosamine deacetylase, EC 3.5.1.108
   H2O + UDP-3-O-(3-hydroxytetradecanoyl)-N-acetylglucosamine -> Acetate + UDP-3-O-(3-hydroxytetradecanoyl)-D-glucosamine  (cytosol)

3. UDP-3-O-(3-hydroxymyristoyl)glucosamine acyltransferase, EC 2.3.1.191
   (R)-3-Hydroxytetradecanoyl-[acyl-carrier protein] + UDP-3-O-(3-hydroxytetradecanoyl)-D-glucosamine -> H+ + acyl carrier protein + UDP-2,3-bis(3-hydroxytetradecanoyl)glucosamine  (cytosol)

4. UDP-sugar hydrolase, EC 3.6.1.54
   H2O + UDP-2,3-bis(3-hydroxytetradecanoyl)glucosamine -> 2 H+ + 2,3-Bis(3-hydroxytetradecanoyl)-beta-D-glucosaminyl 1-phosphate + UMP  (cytosol)

5. Lipid A disaccaride synthase, EC 2.4.1.182
   2,3-Bis(3-hydroxytetradecanoyl)-beta-D-glucosaminyl 1-phosphate + UDP-2,3-bis(3-hydroxytetradecanoyl)glucosamine -> H+ + UDP + Lipid A Disaccharide  (cytosol)

Subsystem: Lipopolysaccharide Biosynthesis / Recycling